KBase model GCF_000006965.1: Propanoate metabolism
Organism: Sinorhizobium meliloti 1021
8 reactions and 9 genes.
The model file names no subsystems; reactions are grouped by the subsystem or pathway that their identifiers have in BiGG, VMH, KEGG or MetaCyc, so a group may be only a fragment of its pathway.

1. 2-Methyl-3-oxopropanoate:NAD+ oxidoreductase (CoA-propanoylating), EC 1.2.1.27
   NAD + CoA + 3-Oxo-2-methylpropanoate <-> NADH + CO2 + Propionyl-CoA  (cytosol)
   Genes: SMc00781

2. propanoyl-CoA:phosphate propanoyltransferase, EC 2.3.1.-, 2.3.1.222, 2.3.1.8
   Phosphate + Propionyl-CoA <-> CoA + Propionyl phosphate  (cytosol)
   Genes: SM_b21532

3. ATP:propanoate phosphotransferase, EC 2.7.2.1, 2.7.2.15
   ATP + Propionate <-> ADP + Propionyl phosphate  (cytosol)
   Genes: SM_b21184

4. Propanoate:CoA ligase (ADP-forming), EC 6.2.1.13
   ATP + CoA + Propionate <-> ADP + Phosphate + Propionyl-CoA  (cytosol)
   Genes: SMc04095 and SMc04093 and SMc00741

5. glycerone-phosphate phosphate-lyase (methylglyoxal-forming), EC 4.2.3.3
   Glycerone-phosphate -> Phosphate + 2-Oxopropanal  (cytosol)
   Genes: SMc02834

6. ATP:propanoate adenylyltransferase, EC 6.2.1.1, 6.2.1.17
   PPi + Propionyladenylate -> ATP + Propionate  (cytosol)
   Genes: SMc04093 and SMc04095 and SMc00741

7. Propionyladenylate:CoA propionyltransferase, EC 6.2.1.1, 6.2.1.17
   CoA + Propionyladenylate -> AMP + H+ + Propionyl-CoA  (cytosol)
   Genes: SMc04095 and SMc04093 and SMc00741

8. Acetoacetyl-CoA:acetate CoA-transferase, EC 2.8.3.-, 2.8.3.8
   Acetate + Acetoacetyl-CoA <-> Acetyl-CoA + Acetoacetate  (cytosol)
   Genes: SMa1409 and SMc04399